One subsystem of AGORA 1.03 Brachyspira pilosicoli B2904, a genome-scale metabolic model of Brachyspira pilosicoli B2904: 6 reactions and 8 genes.

- Water + L-Histidinol phosphate => L-Histidinol + hydrogenphosphate in the cytosol. histidinol-phosphatase (EC 3.1.3.15), encoded by 1133568.3.peg.2139 or 1133568.3.peg.465.
- 2-Oxoglutarate + L-Histidinol phosphate <=> L-glutamate(1-) + 3-(Imidazol-4-yl)-2-oxopropyl phosphate in the cytosol. Histidinol-phosphate aminotransferase (EC 2.6.1.9), encoded by 1133568.3.peg.792 or 1133568.3.peg.793.
- Water + imidazole-4-acetaldehyde + Nicotinamide adenine dinucleotide => 2 proton + imidazol-4-ylacetate + Nicotinamide adenine dinucleotide - reduced in the cytosol. Imidazole Acetaldeyde Dehydrogenase (EC 1.2.1.3), encoded by g.24488.CDS.1643.
- Water + Indole-3-acetamide => indole-3-acetate + Ammonium in the cytosol. iad[c] amidohydrolase, encoded by g.24488.CDS.2364.
- 4-Imidazolone-5-propanoate + Water => N-Formimidoyl-L-glutamate + proton in the cytosol. Imidazolonepropionase (EC 3.5.2, 3.5.2.7), encoded by g.24488.CDS.2597.
- N-Formimidoyl-L-glutamate + Water + proton => Formamide + L-glutamate(1-) in the cytosol. formimidoylglutamase (EC 3.5.3.8), encoded by g.24488.CDS.2238.

Subsystem: Histidine metabolism